# DNA replication - Francisella philomiragia GA01-2801
KEGG pathway fpj03030
Organism: Francisella philomiragia GA01-2801 (Prokaryotes > Bacteria > other Gammaproteobacteria > Francisella)
Projected from a reference pathway through KEGG orthologs, so not all of it need apply to this organism.
Class: Genetic Information Processing > Replication and repair

Genes
- dnaQ (LA02_1328): DNA polymerase III, epsilon subunit [K02342; EC 2.7.7.7]
- dnaE (LA02_1965): DNA polymerase III, alpha subunit [K02337; EC 2.7.7.7]
- dnaX (LA02_622): DNA polymerase III, subunit gamma and tau [K02343; EC 2.7.7.7]
- LA02_1898: hypothetical protein [K02341; EC 2.7.7.7]
- holA (LA02_265): DNA polymerase III, delta subunit [K02340; EC 2.7.7.7]
- LA02_230: DNA polymerase III chi subunit, HolC family protein [K02339; EC 2.7.7.7]
- dnaN (LA02_453): DNA polymerase III, beta subunit [K02338; EC 2.7.7.7]
- dnaB (LA02_1386): replicative DNA helicase [K02314; EC 5.6.2.3]
- dnaG (LA02_1403): DNA primase [K02316; EC 2.7.7.101]
- ssb (LA02_575): single-stranded DNA-binding family protein [K03111]
- LA02_1714: RNase H family protein [K03469; EC 3.1.26.4]
- LA02_1068: ribonuclease HII family protein [K03470; EC 3.1.26.4]
- polA (LA02_659): DNA polymerase I [K02335; EC 2.7.7.7]
- ligA (LA02_1009): DNA ligase, NAD-dependent [K01972; EC 6.5.1.2]
